One subsystem of Bradyrhizobium_japonicum_USDA_110_SEED_model (yw595/SEED), a genome-scale metabolic model of Bradyrhizobium diazoefficiens USDA 110: 5 reactions and 8 genes.

reaction | equation | compartment | EC | gene rule | PMID
beta-D-Glucose:NAD+ 1-oxoreductase | NAD + beta-D-Glucose <-> NADH + H+ + Gluconolactone | cytosol | 1.1.1.47 | peg.7185 | -
beta-D-Glucose:NADP+ 1-oxoreductase | NADP + beta-D-Glucose <-> NADPH + H+ + Gluconolactone | cytosol | 1.1.1.47 | peg.7185 | -
D-Glucono-1,5-lactone lactonohydrolase | H2O + Gluconolactone <-> H+ + GLCN | cytosol | 3.1.1.17 | (peg.2817) or (peg.2956) or (peg.3369) or (peg.6437) or (peg.6697) | -
D-gluconate hydro-lyase | GLCN -> H2O + 2-keto-3-deoxygluconate | cytosol | 4.2.1.39 | peg.5276 | -
6-Phospho-D-glucono-1,5-lactone lactonohydrolase | H2O + 6-phospho-D-glucono-1-5-lactone <-> H+ + 6-Phospho-D-gluconate | cytosol | 3.1.1.31 | peg.6761 | -

Subsystem: Entner-Doudoroff Pathway